Carnitine shuttle in Homo sapiens
Subsystem of Homo sapiens (matthiaskoenig/cy3sbml), a genome-scale metabolic model of Homo sapiens. It holds 5 reactions.
The model file names no subsystems; reactions are grouped by the subsystem or pathway that their identifiers have in BiGG, VMH, KEGG or MetaCyc, so a group may be only a fragment of its pathway.

1. Carnitine O-palmitoyltransferase, EC 2.3.1.21
   L-Carnitine + Palmitoyl-CoA (n-C16:0CoA) => L-Palmitoylcarnitine + CoA  (cytosol)

2. C160 reverse, EC 2.3.1.21
   L-Palmitoylcarnitine + CoA => L-Carnitine + Palmitoyl-CoA (n-C16:0CoA)  (cytosol)

3. Carnitine octadecenoyl transferase
   Octadecenoyl-CoA (n-C18:1CoA) + L-Carnitine => octadecenoyl carnitine + CoA  (cytosol)

4. carnitine octadecenoyl transferase
   octadecenoyl carnitine + CoA => Octadecenoyl-CoA (n-C18:1CoA) + L-Carnitine  (cytosol)

5. Carnitine O-palmitoyltransferase
   L-Carnitine + linoleic coenzyme A => Linoleyl carnitine + CoA  (cytosol)